One subsystem of 44742.4 (emmamglass/ProbioticsAndWomensHealth), a genome-scale metabolic model of Desulfovibrio fairfieldensis: 8 reactions and 22 genes.
The model file names no subsystems; reactions are grouped by the subsystem or pathway that their identifiers have in BiGG, VMH, KEGG or MetaCyc, so a group may be only a fragment of its pathway.
The model names genes by KEGG entries, such as actp:B6G06_02445. These are probably homologs, not this organism's own genes.

1. ATP:selenate adenylyltransferase, EC 2.7.7.4
   Selenate + ATP ⇌ PPi + Adenylylselenate  (cytosol)
   Genes: actp:B6G06_02445 or nio:NITINOP_1277 or bpla:bpln_1g25780 or gur:Gura_3828 or ssia:A7J05_08465 or pmob:HG718_01310 or azz:DEW08_13305 or azl:AZL_009320 or dfi:AXF13_00310 or brk:CWS35_01960

2. Hydrogen selenide:NADP+ oxidoreductase, EC 1.8.1.-, 1.8.1.9
   3 NADPH + 4 H+ + Selenite ⇌ 3 H2O + 3 NADP + Selenide  (cytosol)
   Genes: mhad:B586_16720 or chy:CHY_0560 or dfi:AXF13_06295 or src:M271_34840 or dfi:AXF13_12725

3. Selenide,Water Dikinase, EC 2.7.9.3
   Selenide + H2O + ATP ⇌ Selenophosphate + Phosphate + AMP + H+  (cytosol)
   Genes: dfi:AXF13_09935

4. Selenocysteine synthase, EC 2.9.1.1
   L-Seryl-tRNA(Sec) + Selenophosphate ⇌ L-Selenocysteinyl-tRNA(Sec) + Phosphate + 2 H+  (cytosol)
   Genes: dfi:AXF13_09365

5. methaneselenol:NADP+ oxidoreductase, EC 1.8.1.9
   Methylselenic acid + 2 NADPH + 3 H+ ⇌ Methaneselenol + 2 H2O + 2 NADP  (cytosol)
   Genes: mhad:B586_16720 or chy:CHY_0560 or dfi:AXF13_06295 or src:M271_34840 or dfi:AXF13_12725

6. Selenomethionine methanethiol-lyase (deaminating), EC 4.4.1.1, 4.4.1.11
   Selenomethionine + H2O ⇌ Methaneselenol + NH3 + 2-Oxobutyrate  (cytosol)
   Genes: cbi:CLJ_B0032

7. Selenocystathionine L-homocysteine-lyase (deaminating), EC 4.4.1.8
   Selenocystathionine + H2O ⇌ NH3 + Pyruvate + Selenohomocysteine  (cytosol)
   Genes: ppg:PputGB1_3161

8. 5-methyltetrahydropteroyltri-L-glutamate:L-selenohomocysteine Se-methyltransferase, EC 2.1.1.13, 2.1.1.14
   5-Methyltetrahydropteroyltri-L-glutamate + Selenohomocysteine ⇌ Tetrahydropteroyltri-L-glutamate + Selenomethionine  (cytosol)
   Genes: dfi:AXF13_14370 or daa:AKL17_2636 or dfi:AXF13_05480

Subsystem: Selenocompound metabolism